Valine, leucine and isoleucine degradation in Fusicatenibacter saccharivorans (metagenomic species pangenome msp_0154)
Subsystem of Gut microbiome atlas model msp_0154, a genome-scale metabolic model of Fusicatenibacter saccharivorans (metagenomic species pangenome msp_0154). It holds 6 reactions.
The model file names no subsystems; reactions are grouped by the subsystem or pathway that their identifiers have in BiGG, VMH, KEGG or MetaCyc, so a group may be only a fragment of its pathway.

reaction | equation | compartment | EC | gene rule | PMID
L-Leucine:2-oxoglutarate aminotransferase | 2-Oxoglutarate + L-Leucine <-> L-Glutamate + 4MOP | cytosol | 2.6.1.42, 2.6.1.6, 2.6.1.67 | - | -
L-Valine:2-oxoglutarate aminotransferase | 2-Oxoglutarate + L-Valine <-> L-Glutamate + 3-Methyl-2-oxobutanoate | cytosol | 2.6.1.42, 2.6.1.6 | - | -
L-Isoleucine:2-oxoglutarate aminotransferase | 2-Oxoglutarate + L-Isoleucine <-> L-Glutamate + 3MOP | cytosol | 2.6.1.42 | - | -
Propanoyl-CoA:carbon-dioxide ligase (ADP-forming) | ATP + Propionyl-CoA + H2CO3 -> ADP + Phosphate + H+ + D-methylmalonyl-CoA | cytosol | 6.4.1.3 | - | -
(S)-3-Hydroxy-3-methylglutaryl-CoA hydro-lyase | HMG-CoA <-> H2O + 3-Methylglutaconyl-CoA | cytosol | 4.2.1.18 | - | -
3-Methylcrotonoyl-CoA:carbon-dioxide ligase (ADP-forming) | ATP + H2CO3 + Dimethylacryloyl-CoA <-> ADP + Phosphate + H+ + 3-Methylglutaconyl-CoA | cytosol | 6.4.1.4 | - | -